AGORA2 Escherichia coli KTE153: Glycerophospholipid metabolism (part 1 of 2)
Organism: Escherichia coli KTE153
204 reactions and 76 genes.

- 2-Acyl-1-(1-Alkenyl)-Sn-Glycero-3-Phosphate + H2O <=> 1-Alkenyl-2-acylglycerol + 2 H+ + phosphate in the cytosol. 2-Acyl-1-(1-alkenyl)-sn-glycero-3-phosphate hydrolase, encoded by WP_001298457.1.
- 1-Alkenyl-2-acylglycerol + CDPcholine <=> Choline plasmalogen + CMP + H+ in the cytosol. CDPcholine:1-alkenyl-2-acylglycerol cholinephosphotransferase, encoded by WP_001296197.1.
- 1-alkyl-sn-glycerol 3-phosphate(1-) + Acetyl-CoA + H+ <=> 2-Acetyl-1-alkyl-sn-glycero-3-phosphate + CoA in the cytosol. Acetyl-CoA:1-alkyl-sn-glycero-3-phosphate 2-O-acetyltransferase, encoded by WKA_RS14220 or WP_000989441.1.
- 14-methyl-hexa-decanoyl-ACP + CoA <=> acyl carrier protein + fa12coa,Anteiso-C17:0 CoA Anteisoheptadecanoyl-CoA in the cytosol. 14-methyl-hexa-decanoyl-ACP[acyl-carrier-protein] transferase (EC 2.3.1.180), encoded by WKA_RS17345 or WKA_RS12835.
- 2-methylbutanoyl-CoA(4-) + acyl carrier protein <=> 2-methylbutanoyl-ACP,2-methylbutyryl-ACP + CoA in the cytosol. 2-methylbutanoyl-CoA[acyl-carrier-protein] transferase (EC 2.3.1.180), encoded by WKA_RS12835 or WKA_RS17345.
- 12-methyl-tetra-decanoyl-ACP + CoA <=> acyl carrier protein + fa4coa,Anteiso-C15:0 CoA Anteisopentadecanoyl-CoA in the cytosol. 12-methyl-tetra-decanoyl-ACP[acyl-carrier-protein] transferase (EC 2.3.1.180), encoded by WKA_RS17345 or WKA_RS12835.
- acyl carrier protein + isobutyryl-CoA(4-) <=> 2-methylpropionyl-ACP,isobutyryl-ACP + CoA in the cytosol. 2-methylpropionyl-CoA[acyl-carrier-protein] transferase (EC 2.3.1.180), encoded by WKA_RS12835 or WKA_RS17345.
- 14-methyl-pentadecanoyl-ACP + CoA <=> acyl carrier protein + fa6coa,Iso-C16:0 CoA Isohexadecanoyl-CoA in the cytosol. 14-methyl-pentadecanoyl-ACP[acyl-carrier-protein] transferase (EC 2.3.1.180), encoded by WKA_RS17345 or WKA_RS12835.
- 15-methyl-hexa-decanoyl-ACP + CoA <=> acyl carrier protein + fa11coa, Iso-C17:0 CoA Isoheptadecanoyl-CoA in the cytosol. 15-methyl-hexa-decanoyl-ACP[acyl-carrier-protein] transferase (EC 2.3.1.180), encoded by WKA_RS12835 or WKA_RS17345.
- 13-methyl-tetra-decanoyl-ACP + CoA <=> acyl carrier protein + fa3coa,Iso-C15:0 CoA Isopentadecanoyl-CoA in the cytosol. 13-methyl-tetra-decanoyl-ACP[acyl-carrier-protein] transferase (EC 2.3.1.180), encoded by WKA_RS12835 or WKA_RS17345.
- 12-methyl-tridecanoyl-ACP + CoA <=> acyl carrier protein + fa1coa,Iso-C14:0 CoA Isotetradecanoyl-CoA in the cytosol. 12-methyl-tridecanoyl-ACP[acyl-carrier-protein] transferase (EC 2.3.1.180), encoded by WKA_RS12835 or WKA_RS17345.
- acyl carrier protein + Isovaleryl-CoA <=> 3-methylbutanoyl-ACP,isovaleryl-ACP + CoA in the cytosol. 3-methylbutanoyl-CoA[acyl-carrier-protein] transferase (EC 2.3.1.180), encoded by WKA_RS12835 or WKA_RS17345.
- CoA + Palmitoyl-ACP (n-C16:0ACP) <=> acyl carrier protein + Palmitoyl-CoA (n-C16:0CoA) in the cytosol. hexadecanoyl-ACP[acyl-carrier-protein] transferase (EC 2.3.1.180), encoded by WKA_RS12835 or WKA_RS17345.
- CoA + Octadecanoyl-ACP (n-C18:0ACP) <=> acyl carrier protein + Stearoyl-CoA (n-C18:0CoA) in the cytosol. stearyl-ACP[acyl-carrier-protein] transferase (EC 2.3.1.180), encoded by WKA_RS17345 or WKA_RS12835.
- CoA + Myristoyl-ACP (n-C14:0ACP) <=> acyl carrier protein + Tetradecanoyl-CoA (n-C14:0CoA) in the cytosol. tetradecanoyl-ACP[acyl-carrier-protein] transferase (EC 2.3.1.180), encoded by WKA_RS17345 or WKA_RS12835.
- 1-tetradecanoyl-sn-glycerol 3-phosphate + Tetradecanoyl-CoA (n-C14:0CoA) => CoA + 1,2-ditetradecanoyl-sn-glycerol 3-phosphate in the cytosol. myristoyl-1-acylglycerol-3-phosphate O-acyltransferase (EC 2.3.1.51), encoded by WKA_RS07820 or WP_000965712.1.
- CTP + H+ + 1,2-ditetradecanoyl-sn-glycerol 3-phosphate => CDP-1,2-ditetradecanoylglycerol + Diphosphate in the cytosol. CDP-diacylglycerol synthetase (n-C14:0) (EC 2.7.7.41), encoded by WP_000922440.1 or WKA_RS15620 or WKA_RS21470.
- CDP-1,2-ditetradecanoylglycerol + H2O => CMP + 2 H+ + 1,2-ditetradecanoyl-sn-glycerol 3-phosphate in the cytosol. CDP-Diacylglycerol pyrophostatase (n-C14:0) (EC 3.6.1.26), encoded by WP_001298413.1 or WKA_RS03070.
- CDP-1,2-ditetradecanoylglycerol + Glycerol 3-phosphate => CMP + H+ + Phosphatidylglycerophosphate (ditetradecanoyl, n-C14:0) in the cytosol. Phosphatidylglycerol synthase (n-C14:0) (EC 2.7.8.5), encoded by WP_001160187.1 or WKA_RS13435 or WKA_RS15625.
- H2O + Phosphatidylglycerophosphate (ditetradecanoyl, n-C14:0) => Phosphatidylglycerol (ditetradecanoyl, n-C14:0) + phosphate in the cytosol. phosphatidylglycerol phosphate phosphatase (n-C14:0) (EC 3.1.3.27), encoded by (WKA_RS20275 or WP_000154049.1) or (WP_001256548.1 or WKA_RS16145).
- 2 Phosphatidylglycerol (ditetradecanoyl, n-C14:0) <=> cardiolipin (tetratetradecanoyl, n-C14:0) + Glycerol in the cytosol. myristoyl-cardiolipin synthase (EC 2.7.8.-), encoded by WKA_RS18725 or WKA_RS16290.
- 2 Phosphatidylglycerol (dihexadecanoyl, n-C16:0) <=> cardiolipin (tetrahexadecanoyl, n-C16:0) + Glycerol in the cytosol. palmitoyl-cardiolipin synthase (EC 2.7.8.-), encoded by WKA_RS18725 or WKA_RS16290.
- 2 Phosphatidylglycerol (dioctadecanoyl, n-C18:0) <=> cardiolipin (tetraoctadecanoyl, n-C18:0) + Glycerol in the cytosol. stearoyl-cardiolipin synthase (EC 2.7.8.-), encoded by WKA_RS16290 or WKA_RS18725.
- 2 Phosphatidylglycerol (12-methyl-tetradecanoyl, anteiso-C15) <=> cardiolipin (12-methyl-tetradecanoyl, anteiso-C15) + Glycerol in the cytosol. anteisopentadecanoyl-cardiolipin synthase (EC 2.7.8.-), encoded by WKA_RS18725 or WKA_RS16290.
- 2 Phosphatidylglycerol (14-methyl-hexadecanoyl, anteiso-C17) <=> cardiolipin (14-methyl-hexadecanoyl, anteiso-C17) + Glycerol in the cytosol. anteisoheptadecanoyl-cardiolipin synthase (EC 2.7.8.-), encoded by WKA_RS18725 or WKA_RS16290.
- 2 Phosphatidylglycerol (12-methyltridecanoyl, iso-C14) <=> cardiolipin (12-methyl-tridecanoyl, iso-C14) + Glycerol in the cytosol. isotetradecanoyl-cardiolipin synthase (EC 2.7.8.-), encoded by WKA_RS16290 or WKA_RS18725.
- 2 Phosphatidylglycerol (13-methyltetradecanoyl, iso-C15) <=> cardiolipin (13-methyl-tetradecanoyl, iso-C15) + Glycerol in the cytosol. isopentadecanoyl-cardiolipin synthase (EC 2.7.8.-), encoded by WKA_RS18725 or WKA_RS16290.
- 2 Phosphatidylglycerol (14-methylpentadecanoyl, iso-C16) <=> cardiolipin (14-methyl-pentadecanoyl, iso-C16) + Glycerol in the cytosol. isohexadecanoyl-cardiolipin synthase (EC 2.7.8.-), encoded by WKA_RS18725 or WKA_RS16290.
- 2 Phosphatidylglycerol (15-methyl-hexadecanoyl, iso-C17) <=> cardiolipin (15-methyl-hexadecanoyl, iso-C17) + Glycerol in the cytosol. isoheptadecanoyl-cardiolipin synthase (EC 2.7.8.-), encoded by WKA_RS18725 or WKA_RS16290.
- Glycerol + NAD+ => glycerone + H+ + NADH in the cytosol. Glycerol dehydrogenase (EC 1.1.1.6), encoded by (WKA_RS19565 or WP_000374004.1 or WKA_RS02910) or (WKA_RS02910 or WP_000374004.1 or WKA_RS19565).
- ATP + Glycerol => ADP + Glycerol 3-phosphate + H+ in the cytosol. Glycerol Kinase (EC 2.7.1.30), encoded by WKA_RS03030 or WP_000136799.1.
- Dodecanoyl-ACP (n-C12:0ACP) + Glycerol 3-phosphate => 1-acyl-sn-glycerol 3-phosphate(2-) + acyl carrier protein in the cytosol. glycerol-3-phosphate acyltransferase (C12:0) (EC 2.3.1.15), encoded by (WP_001272796.1 or WKA_RS02405) or (WKA_RS17355 and WKA_RS07570).
- 1-acyl-sn-glycerol 3-phosphate(2-) + Dodecanoyl-ACP (n-C12:0ACP) => acyl carrier protein + 1,2-didodecanoyl-sn-glycerol 3-phosphate in the cytosol. 1-tetradecanoyl-sn-glycerol 3-phosphate O-acyltransferase (n-C12:0) (EC 2.3.1.51), encoded by WP_000965712.1 or WKA_RS07820.
- CTP + H+ + 1,2-didodecanoyl-sn-glycerol 3-phosphate => CDP-1,2-didodecanoylglycerol + Diphosphate in the cytosol. CDP-diacylglycerol synthetase (n-C12:0) (EC 2.7.7.41), encoded by WP_000922440.1 or WKA_RS15620 or WKA_RS21470.
- CDP-1,2-didodecanoylglycerol + H2O => CMP + 2 H+ + 1,2-didodecanoyl-sn-glycerol 3-phosphate in the cytosol. CDP-Diacylglycerol pyrophostatase (n-C12:0) (EC 3.6.1.26), encoded by WP_001298413.1 or WKA_RS03070.
- CDP-1,2-didodecanoylglycerol + Glycerol 3-phosphate => CMP + H+ + Phosphatidylglycerophosphate (didodecanoyl, n-C12:0) in the cytosol. Phosphatidylglycerol synthase (n-C12:0) (EC 2.7.8.5), encoded by WKA_RS15625 or WKA_RS13435 or WP_001160187.1.
- H2O + Phosphatidylglycerophosphate (didodecanoyl, n-C12:0) => Phosphatidylglycerol (didodecanoyl, n-C12:0) + phosphate in the cytosol. phosphatidylglycerol phosphate phosphatase (n-C14:0) (EC 3.1.3.27), encoded by (WP_000154049.1 or WKA_RS20275) or (WP_001256548.1 or WKA_RS16145).
- CDP-1,2-didodecanoylglycerol + L-serine => CMP + H+ + phosphatidylserine (didodecanoyl, n-C12:0) in the cytosol. Phosphatidylserine syntase (n-C12:0) (EC 2.7.8.8), encoded by WKA_RS09970.
- H+ + phosphatidylserine (didodecanoyl, n-C12:0) => CO2 + phosphatidylethanolamine (didodecanoyl, n-C12:0) in the cytosol. Phosphatidylserine decarboxylase (n-C12:0) (EC 4.1.1.65), encoded by WKA_RS01675.
- 1-acyl-sn-glycerol 3-phosphate(2-) + H2O => laurate + Glycerol 3-phosphate + H+ in the cytosol. Lysophospholipase L1 (2-acylglycerophosphotidate, n-C12:0) (EC 3.1.1.5), encoded by WP_000487654.1 or WKA_RS03615.
- Glycerol 3-phosphate + Myristoyl-ACP (n-C14:0ACP) => 1-tetradecanoyl-sn-glycerol 3-phosphate + acyl carrier protein in the cytosol. glycerol-3-phosphate acyltransferase (C14:0) (EC 2.3.1.15), encoded by (WKA_RS02405 or WP_001272796.1) or (WKA_RS07570 and WKA_RS17355).
- 1-tetradecanoyl-sn-glycerol 3-phosphate + Myristoyl-ACP (n-C14:0ACP) => acyl carrier protein + 1,2-ditetradecanoyl-sn-glycerol 3-phosphate in the cytosol. 1-tetradecanoyl-sn-glycerol 3-phosphate O-acyltransferase (n-C14:0) (EC 2.3.1.51), encoded by WP_000965712.1 or WKA_RS07820.
- 1-tetradecanoyl-sn-glycerol 3-phosphate + H2O => Glycerol 3-phosphate + H+ + tetradecanoate (n-C14:0) in the cytosol. Lysophospholipase L1 (2-acylglycerophosphotidate, n-C14:0) (EC 3.1.1.5), encoded by WP_000487654.1 or WKA_RS03615.
- Glycerol 3-phosphate + cis-tetradec-7-enoyl-[acyl-carrier protein] (n-C14:1) => 1-tetradec-7-enoyl-sn-glycerol 3-phosphate + acyl carrier protein in the cytosol. glycerol-3-phosphate acyltransferase (C14:1) (EC 2.3.1.15), encoded by (WP_001272796.1 or WKA_RS02405) or (WKA_RS07570 and WKA_RS17355).
- 1-tetradec-7-enoyl-sn-glycerol 3-phosphate + cis-tetradec-7-enoyl-[acyl-carrier protein] (n-C14:1) => acyl carrier protein + 1,2-ditetradec-7-enoyl-sn-glycerol 3-phosphate in the cytosol. 1-tetradec-7-enoyl-sn-glycerol 3-phosphate O-acyltransferase (n-C14:1) (EC 2.3.1.51), encoded by WKA_RS07820 or WP_000965712.1.
- CTP + H+ + 1,2-ditetradec-7-enoyl-sn-glycerol 3-phosphate => CDP-1,2-ditetradec-7-enoylglycerol + Diphosphate in the cytosol. CDP-diacylglycerol synthetase (n-C14:1) (EC 2.7.7.41), encoded by WKA_RS15620 or WKA_RS21470 or WP_000922440.1.
- CDP-1,2-ditetradec-7-enoylglycerol + H2O => CMP + 2 H+ + 1,2-ditetradec-7-enoyl-sn-glycerol 3-phosphate in the cytosol. CDP-Diacylglycerol pyrophostatase (n-C14:1) (EC 3.6.1.26), encoded by WKA_RS03070 or WP_001298413.1.
- CDP-1,2-ditetradec-7-enoylglycerol + Glycerol 3-phosphate => CMP + H+ + Phosphatidylglycerophosphate (ditetradec-7-enoyl, n-C14:1) in the cytosol. Phosphatidylglycerol synthase (n-C14:1) (EC 2.7.8.5), encoded by WKA_RS15625 or WP_001160187.1 or WKA_RS13435.
- H2O + Phosphatidylglycerophosphate (ditetradec-7-enoyl, n-C14:1) => Phosphatidylglycerol (ditetradec-7-enoyl, n-C14:1) + phosphate in the cytosol. phosphatidylglycerol phosphate phosphatase (n-C14:1) (EC 3.1.3.27), encoded by (WKA_RS20275 or WP_000154049.1) or (WP_001256548.1 or WKA_RS16145).
- CDP-1,2-ditetradec-7-enoylglycerol + L-serine => CMP + H+ + phosphatidylserine (ditetradec-7-enoyl, n-C14:1) in the cytosol. Phosphatidylserine syntase (n-C14:1) (EC 2.7.8.8), encoded by WKA_RS09970.
- H+ + phosphatidylserine (ditetradec-7-enoyl, n-C14:1) => CO2 + phosphatidylethanolamine (ditetradec-7-enoyl, n-C14:1) in the cytosol. Phosphatidylserine decarboxylase (n-C14:1) (EC 4.1.1.65), encoded by WKA_RS01675.
- 1-tetradec-7-enoyl-sn-glycerol 3-phosphate + H2O => Glycerol 3-phosphate + H+ + tetradecenoate (n-C14:1) in the cytosol. Lysophospholipase L1 (2-acylglycerophosphotidate, n-C14:1) (EC 3.1.1.5), encoded by WP_000487654.1 or WKA_RS03615.
- Glycerol 3-phosphate + Palmitoyl-ACP (n-C16:0ACP) => 1-hexadecanoyl-sn-glycerol 3-phosphate + acyl carrier protein in the cytosol. glycerol-3-phosphate acyltransferase (C16:0) (EC 2.3.1.15), encoded by (WP_001272796.1 or WKA_RS02405) or (WKA_RS07570 and WKA_RS17355).
- 1-hexadecanoyl-sn-glycerol 3-phosphate + Palmitoyl-CoA (n-C16:0CoA) => CoA + 1,2-dihexadecanoyl-sn-glycerol 3-phosphate in the cytosol. palmitoyl-1-acylglycerol-3-phosphate O-acyltransferase (EC 2.3.1.51), encoded by WKA_RS07820 or WP_000965712.1.
- CTP + H+ + 1,2-dihexadecanoyl-sn-glycerol 3-phosphate => CDP-1,2-dihexadecanoylglycerol + Diphosphate in the cytosol. CDP-diacylglycerol synthetase (n-C16:0) (EC 2.7.7.41), encoded by WP_000922440.1 or WKA_RS21470 or WKA_RS15620.
- CDP-1,2-dihexadecanoylglycerol + H2O => CMP + 2 H+ + 1,2-dihexadecanoyl-sn-glycerol 3-phosphate in the cytosol. CDP-Diacylglycerol pyrophostatase (n-C16:0) (EC 3.6.1.26), encoded by WP_001298413.1 or WKA_RS03070.
- CDP-1,2-dihexadecanoylglycerol + Glycerol 3-phosphate => CMP + H+ + Phosphatidylglycerophosphate (dihexadecanoyl, n-C16:0) in the cytosol. Phosphatidylglycerol synthase (n-C16:0) (EC 2.7.8.5), encoded by WKA_RS15625 or WKA_RS13435 or WP_001160187.1.
- H2O + Phosphatidylglycerophosphate (dihexadecanoyl, n-C16:0) => Phosphatidylglycerol (dihexadecanoyl, n-C16:0) + phosphate in the cytosol. phosphatidylglycerol phosphate phosphatase (n-C16:0) (EC 3.1.3.27), encoded by (WKA_RS20275 or WP_000154049.1) or (WKA_RS16145 or WP_001256548.1).
- CDP-1,2-dihexadecanoylglycerol + L-serine => CMP + H+ + phosphatidylserine (dihexadecanoyl, n-C16:0) in the cytosol. Phosphatidylserine syntase (n-C16:0) (EC 2.7.8.8), encoded by WKA_RS09970.
- H+ + phosphatidylserine (dihexadecanoyl, n-C16:0) => CO2 + phosphatidylethanolamine (dihexadecanoyl, n-C16:0) in the cytosol. Phosphatidylserine decarboxylase (n-C16:0) (EC 4.1.1.65), encoded by WKA_RS01675.
- 1-hexadecanoyl-sn-glycerol 3-phosphate + Palmitoyl-ACP (n-C16:0ACP) => acyl carrier protein + 1,2-dihexadecanoyl-sn-glycerol 3-phosphate in the cytosol. 1-hexadecanoyl-sn-glycerol 3-phosphate O-acyltransferase (n-C16:0) (EC 2.3.1.51), encoded by WP_000965712.1 or WKA_RS07820.
- 1-hexadecanoyl-sn-glycerol 3-phosphate + H2O => Glycerol 3-phosphate + H+ + Hexadecanoate (n-C16:0) in the cytosol. Lysophospholipase L1 (2-acylglycerophosphotidate, n-C16:0) (EC 3.1.1.5), encoded by WKA_RS03615 or WP_000487654.1.
- Glycerol 3-phosphate + cis-hexadec-9-enoyl-[acyl-carrier protein] (n-C16:1) => 1-hexadec-9-enoyl-sn-glycerol 3-phosphate + acyl carrier protein in the cytosol. glycerol-3-phosphate acyltransferase (C16:1) (EC 2.3.1.15), encoded by (WP_001272796.1 or WKA_RS02405) or (WKA_RS07570 and WKA_RS17355).
- 1-hexadec-9-enoyl-sn-glycerol 3-phosphate + cis-hexadec-9-enoyl-[acyl-carrier protein] (n-C16:1) => acyl carrier protein + 1,2-dihexadec-9-enoyl-sn-glycerol 3-phosphate in the cytosol. 1-hexadec-7-enoyl-sn-glycerol 3-phosphate O-acyltransferase (n-C16:1) (EC 2.3.1.51), encoded by WP_000965712.1 or WKA_RS07820.
- CTP + H+ + 1,2-dihexadec-9-enoyl-sn-glycerol 3-phosphate => CDP-1,2-dihexadec-9-enoylglycerol + Diphosphate in the cytosol. CDP-diacylglycerol synthetase (n-C16:1) (EC 2.7.7.41), encoded by WKA_RS21470 or WKA_RS15620 or WP_000922440.1.
- CDP-1,2-dihexadec-9-enoylglycerol + H2O => CMP + 2 H+ + 1,2-dihexadec-9-enoyl-sn-glycerol 3-phosphate in the cytosol. CDP-Diacylglycerol pyrophostatase (n-C16:1) (EC 3.6.1.26), encoded by WKA_RS03070 or WP_001298413.1.
- CDP-1,2-dihexadec-9-enoylglycerol + Glycerol 3-phosphate => CMP + H+ + Phosphatidylglycerophosphate (dihexadec-9-enoyl, n-C16:1) in the cytosol. Phosphatidylglycerol synthase (n-C16:1) (EC 2.7.8.5), encoded by WKA_RS13435 or WP_001160187.1 or WKA_RS15625.
- H2O + Phosphatidylglycerophosphate (dihexadec-9-enoyl, n-C16:1) => Phosphatidylglycerol (dihexadec-9-enoyl, n-C16:1) + phosphate in the cytosol. phosphatidylglycerol phosphate phosphatase (n-C16:1) (EC 3.1.3.27), encoded by (WKA_RS20275 or WP_000154049.1) or (WP_001256548.1 or WKA_RS16145).
- CDP-1,2-dihexadec-9-enoylglycerol + L-serine => CMP + H+ + phosphatidylserine (dihexadec-9-enoyl, n-C16:1) in the cytosol. Phosphatidylserine syntase (n-C16:1) (EC 2.7.8.8), encoded by WKA_RS09970.
- H+ + phosphatidylserine (dihexadec-9-enoyl, n-C16:1) => CO2 + phosphatidylethanolamine (dihexadec-9enoyl, n-C16:1) in the cytosol. Phosphatidylserine decarboxylase (n-C16:1) (EC 4.1.1.65), encoded by WKA_RS01675.
- 1-hexadec-9-enoyl-sn-glycerol 3-phosphate + H2O => Glycerol 3-phosphate + H+ + Hexadecenoate (n-C16:1) in the cytosol. Lysophospholipase L1 (2-acylglycerophosphotidate, n-C16:1) (EC 3.1.1.5), encoded by WKA_RS03615 or WP_000487654.1.
- Glycerol 3-phosphate + Octadecanoyl-ACP (n-C18:0ACP) => 1-octadecanoyl-sn-glycerol 3-phosphate + acyl carrier protein in the cytosol. glycerol-3-phosphate acyltransferase (C18:0) (EC 2.3.1.15), encoded by (WP_001272796.1 or WKA_RS02405) or (WKA_RS07570 and WKA_RS17355).
- 1-octadecanoyl-sn-glycerol 3-phosphate + Stearoyl-CoA (n-C18:0CoA) => CoA + 1,2-dioctadecanoyl-sn-glycerol 3-phosphate in the cytosol. stearoyl-1-acylglycerol-3-phosphate O-acyltransferase (EC 2.3.1.51), encoded by WP_000965712.1 or WKA_RS07820.
- CTP + H+ + 1,2-dioctadecanoyl-sn-glycerol 3-phosphate => CDP-1,2-dioctadecanoylglycerol + Diphosphate in the cytosol. CDP-diacylglycerol synthetase (n-C18:0) (EC 2.7.7.41), encoded by WP_000922440.1 or WKA_RS15620 or WKA_RS21470.
- CDP-1,2-dioctadecanoylglycerol + H2O => CMP + 2 H+ + 1,2-dioctadecanoyl-sn-glycerol 3-phosphate in the cytosol. CDP-Diacylglycerol pyrophostatase (n-C18:0) (EC 3.6.1.26), encoded by WP_001298413.1 or WKA_RS03070.
- CDP-1,2-dioctadecanoylglycerol + Glycerol 3-phosphate => CMP + H+ + Phosphatidylglycerophosphate (dioctadecanoyl, n-C18:0) in the cytosol. Phosphatidylglycerol synthase (n-C18:0) (EC 2.7.8.5), encoded by WKA_RS15625 or WKA_RS13435 or WP_001160187.1.
- H2O + Phosphatidylglycerophosphate (dioctadecanoyl, n-C18:0) => Phosphatidylglycerol (dioctadecanoyl, n-C18:0) + phosphate in the cytosol. phosphatidylglycerol phosphate phosphatase (n-C18:0) (EC 3.1.3.27), encoded by (WKA_RS20275 or WP_000154049.1) or (WKA_RS16145 or WP_001256548.1).
- CDP-1,2-dioctadecanoylglycerol + L-serine => CMP + H+ + phosphatidylserine (dioctadecanoyl, n-C18:0) in the cytosol. Phosphatidylserine syntase (n-C18:0) (EC 2.7.8.8), encoded by WKA_RS09970.
- H+ + phosphatidylserine (dioctadecanoyl, n-C18:0) => CO2 + phosphatidylethanolamine (dioctadecanoyl, n-C18:0) in the cytosol. Phosphatidylserine decarboxylase (n-C18:0) (EC 4.1.1.65), encoded by WKA_RS01675.
- 1-octadecanoyl-sn-glycerol 3-phosphate + Octadecanoyl-ACP (n-C18:0ACP) => acyl carrier protein + 1,2-dioctadecanoyl-sn-glycerol 3-phosphate in the cytosol. 1-octadecanoyl-sn-glycerol 3-phosphate O-acyltransferase (n-C18:0) (EC 2.3.1.51), encoded by WP_000965712.1 or WKA_RS07820.
- 1-octadecanoyl-sn-glycerol 3-phosphate + H2O => Glycerol 3-phosphate + H+ + octadecanoate (n-C18:0) in the cytosol. Lysophospholipase L1 (2-acylglycerophosphotidate, n-C18:0) (EC 3.1.1.5), encoded by WP_000487654.1 or WKA_RS03615.
- Glycerol 3-phosphate + cis-octadec-11-enoyl-[acyl-carrier protein] (n-C18:1) => 1-octadec-11-enoyl-sn-glycerol 3-phosphate + acyl carrier protein in the cytosol. glycerol-3-phosphate acyltransferase (C18:1) (EC 2.3.1.15), encoded by (WKA_RS02405 or WP_001272796.1) or (WKA_RS17355 and WKA_RS07570).
- 1-octadec-11-enoyl-sn-glycerol 3-phosphate + cis-octadec-11-enoyl-[acyl-carrier protein] (n-C18:1) => acyl carrier protein + 1,2-dioctadec-11-enoyl-sn-glycerol 3-phosphate in the cytosol. 1-octadec-7-enoyl-sn-glycerol 3-phosphate O-acyltransferase (n-C18:1) (EC 2.3.1.51), encoded by WKA_RS07820 or WP_000965712.1.
- CTP + H+ + 1,2-dioctadec-11-enoyl-sn-glycerol 3-phosphate => CDP-1,2-dioctadec-11-enoylglycerol + Diphosphate in the cytosol. CDP-diacylglycerol synthetase (n-C18:1) (EC 2.7.7.41), encoded by WP_000922440.1 or WKA_RS21470 or WKA_RS15620.
- CDP-1,2-dioctadec-11-enoylglycerol + H2O => CMP + 2 H+ + 1,2-dioctadec-11-enoyl-sn-glycerol 3-phosphate in the cytosol. CDP-Diacylglycerol pyrophostatase (n-C18:1) (EC 3.6.1.26), encoded by WKA_RS03070 or WP_001298413.1.
- CDP-1,2-dioctadec-11-enoylglycerol + Glycerol 3-phosphate => CMP + H+ + Phosphatidylglycerophosphate (dioctadec-11-enoyl, n-C18:1) in the cytosol. Phosphatidylglycerol synthase (n-C18:1) (EC 2.7.8.5), encoded by WKA_RS15625 or WKA_RS13435 or WP_001160187.1.
- H2O + Phosphatidylglycerophosphate (dioctadec-11-enoyl, n-C18:1) => Phosphatidylglycerol (dioctadec-11-enoyl, n-C18:1) + phosphate in the cytosol. phosphatidylglycerol phosphate phosphatase (n-C18:1) (EC 3.1.3.27), encoded by (WP_000154049.1 or WKA_RS20275) or (WP_001256548.1 or WKA_RS16145).
- CDP-1,2-dioctadec-11-enoylglycerol + L-serine => CMP + H+ + phosphatidylserine (dioctadec-11-enoyl, n-C18:1) in the cytosol. Phosphatidylserine syntase (n-C18:1) (EC 2.7.8.8), encoded by WKA_RS09970.
- H+ + phosphatidylserine (dioctadec-11-enoyl, n-C18:1) => CO2 + phosphatidylethanolamine (dioctadec-11-enoyl, n-C18:1) in the cytosol. Phosphatidylserine decarboxylase (n-C18:1) (EC 4.1.1.65), encoded by WKA_RS01675.
- 1-octadec-11-enoyl-sn-glycerol 3-phosphate + H2O => Glycerol 3-phosphate + H+ + octadecenoate (n-C18:1) in the cytosol. Lysophospholipase L1 (2-acylglycerophosphotidate, n-C18:1) (EC 3.1.1.5), encoded by WKA_RS03615 or WP_000487654.1.
- fa4coa,Anteiso-C15:0 CoA Anteisopentadecanoyl-CoA + Glycerol 3-phosphate + H+ => 1-anteisopentadecanoyl-sn-glycerol 3-phosphate (12-methyl-tetradecanoyl, anteiso-C15) + CoA in the cytosol. anteisopentadecanoyl-glycerol-3-phosphate O-acyltransferase (EC 2.3.1.15), encoded by (WKA_RS02405 or WP_001272796.1) or (WKA_RS17355 and WKA_RS07570).
- 1-anteisopentadecanoyl-sn-glycerol 3-phosphate (12-methyl-tetradecanoyl, anteiso-C15) + fa4coa,Anteiso-C15:0 CoA Anteisopentadecanoyl-CoA => CoA + H+ + 1,2-dianteisopentadecanoyl-sn-glycerol 3-phosphate (12-methyl-tetradecanoyl, anteiso-C15) in the cytosol. anteisopentadecanoyl-1-acylglycerol-3-phosphate O-acyltransferase (EC 2.3.1.51), encoded by WKA_RS07820 or WP_000965712.1.
- CTP + H+ + 1,2-dianteisopentadecanoyl-sn-glycerol 3-phosphate (12-methyl-tetradecanoyl, anteiso-C15) => CDP-1,2-dianteisopentadecanoylglycerol (12-methyl-tetradecanoyl, anteiso-C15) + Diphosphate in the cytosol. anteisopentadecanoyl-phosphatidate cytidylyltransferase (EC 2.7.7.41), encoded by WKA_RS15620 or WKA_RS21470 or WP_000922440.1.
- CDP-1,2-dianteisopentadecanoylglycerol (12-methyl-tetradecanoyl, anteiso-C15) + Glycerol 3-phosphate => CMP + H+ + Phosphatidylglycerophosphate (12-methyl-tetradecanoyl, anteiso-C15) in the cytosol. anteisopentadecanoyl-CDPdiacylglycerolsn-glycerol-3-phosphate 3-phosphatidyltransferase (EC 2.7.8.5), encoded by WKA_RS15625 or WP_001160187.1 or WKA_RS13435.
- H2O + Phosphatidylglycerophosphate (12-methyl-tetradecanoyl, anteiso-C15) => Phosphatidylglycerol (12-methyl-tetradecanoyl, anteiso-C15) + phosphate in the cytosol. anteisopentadecanoyl-Phosphatidylglycerophosphate phosphohydrolase (EC 3.1.3.27), encoded by (WKA_RS20275 or WP_000154049.1) or (WP_001256548.1 or WKA_RS16145).
- CDP-1,2-dianteisopentadecanoylglycerol (12-methyl-tetradecanoyl, anteiso-C15) + L-serine => CMP + H+ + Phosphatidylserine (12-methyl-tetradecanoyl, anteiso-C15) in the cytosol. anteisopentadecanoyl-CDPdiacylglycerol-serine O-phosphatidyltransferase (EC 2.7.8.8), encoded by WKA_RS09970.
- H+ + Phosphatidylserine (12-methyl-tetradecanoyl, anteiso-C15) => CO2 + Phosphatidylethanolamine (12-methyl-tetradecanoyl, anteiso-C15) in the cytosol. anteisopentadecanoyl-phosphatidylserine decarboxylase (EC 4.1.1.65), encoded by WKA_RS01675.
- fa12coa,Anteiso-C17:0 CoA Anteisoheptadecanoyl-CoA + Glycerol 3-phosphate => 1-anteisoheptadecanoyl-sn-glycerol 3-phosphate (14-methyl-hexadecanoyl, anteiso-C17) + CoA in the cytosol. anteisoheptadecanoyl-glycerol-3-phosphate O-acyltransferase (EC 2.3.1.15), encoded by (WKA_RS02405 or WP_001272796.1) or (WKA_RS17355 and WKA_RS07570).
- 1-anteisoheptadecanoyl-sn-glycerol 3-phosphate (14-methyl-hexadecanoyl, anteiso-C17) + fa12coa,Anteiso-C17:0 CoA Anteisoheptadecanoyl-CoA => CoA + 1,2-dianteisoheptadecanoyl-sn-glycerol 3-phosphate (14-methyl-hexadecanoyl, anteiso-C17) in the cytosol. anteisoheptadecanoyl-1-acylglycerol-3-phosphate O-acyltransferase (EC 2.3.1.51), encoded by WP_000965712.1 or WKA_RS07820.
- CTP + H+ + 1,2-dianteisoheptadecanoyl-sn-glycerol 3-phosphate (14-methyl-hexadecanoyl, anteiso-C17) => CDP-1,2-dianteisoheptadecanoylglycerol (14-methyl-hexadecanoyl, anteiso-C17) + Diphosphate in the cytosol. anteisoheptadecanoyl-phosphatidate cytidylyltransferase (EC 2.7.7.41), encoded by WP_000922440.1 or WKA_RS15620 or WKA_RS21470.
- CDP-1,2-dianteisoheptadecanoylglycerol (14-methyl-hexadecanoyl, anteiso-C17) + Glycerol 3-phosphate => CMP + H+ + Phosphatidylglycerophosphate (14-methyl-hexadecanoyl, anteiso-C17) in the cytosol. anteisoheptadecanoyl-CDPdiacylglycerolsn-glycerol-3-phosphate 3-phosphatidyltransferase (EC 2.7.8.5), encoded by WKA_RS15625 or WP_001160187.1 or WKA_RS13435.
- H2O + Phosphatidylglycerophosphate (14-methyl-hexadecanoyl, anteiso-C17) => Phosphatidylglycerol (14-methyl-hexadecanoyl, anteiso-C17) + phosphate in the cytosol. anteisoheptadecanoyl-Phosphatidylglycerophosphate phosphohydrolase (EC 3.1.3.27), encoded by (WP_000154049.1 or WKA_RS20275) or (WKA_RS16145 or WP_001256548.1).
- CDP-1,2-dianteisoheptadecanoylglycerol (14-methyl-hexadecanoyl, anteiso-C17) + L-serine => CMP + H+ + Phosphatidylserine (14-methyl-hexadecanoyl, anteiso-C17) in the cytosol. anteisoheptadecanoyl-CDPdiacylglycerol-serine O-phosphatidyltransferase (EC 2.7.8.8), encoded by WKA_RS09970.